One subsystem of pcSecPichia (edkerk/pcSecYeastSpecies), a genome-scale metabolic model of Komagataella phaffii GS115: 3 reactions.
The model file names no subsystems; reactions are grouped by the subsystem or pathway that their identifiers have in BiGG, VMH, KEGG or MetaCyc, so a group may be only a fragment of its pathway.

- H+ + 5-amino-1-(5-phospho-D-ribosyl)imidazole -> Phosphate + 4-Amino-5-hydroxymethyl-2-methylpyrimidine + Glycolaldehyde in the cytoplasm. 4-amino-5-hydroxymethyl-2-methylpyrimidine synthetase, no gene assigned.
- H2O + Thiamin monophosphate -> Phosphate + Thiamine in the cytoplasm. thiamin phosphatase (EC 3.1.3.2), no gene assigned.
- H2O + Thiamine -> H+ + 4-Methyl-5-(2-hydroxyethyl)-thiazole + 4-Amino-5-hydroxymethyl-2-methylpyrimidine in the cytoplasm. thiaminase (EC 3.5.99.2), no gene assigned.

Subsystem: Thiamine metabolism